Enterobacter-Hormaechei (paromita98/RECONSTRUCTION-OF-GENOME-SCALE-METABOLIC-MODEL): L-phenylalanine biosynthesis II
Organism: Enterobacter hormaechei
4 reactions and 5 genes.

1. L-arogenate hydro-lyase (decarboxylating; L-phenylalanine-forming), EC 4.2.1.51
   H+ + Pretyrosine -> H2O + CO2 + L-Phenylalanine  (cytosol)
   Genes: NZ_CP035385_1_3543899_3545029

2. Chorismate pyruvatemutase, EC 5.4.99.5
   Chorismate -> Prephenate  (cytosol)
   Genes: NZ_CP035385_1_3543881_3545035 or NZ_CP035385_1_3549852_3548734

3. prephenate hydro-lyase (decarboxylating; phenylpyruvate-forming), EC 4.2.1.51
   H+ + Prephenate -> H2O + CO2 + Phenylpyruvate  (cytosol)
   Genes: NZ_CP035385_1_3543899_3545029

4. L-arogenate:2-oxoglutarate aminotransferase, EC 2.6.1.57
   Oxaloacetate + Pretyrosine <-> L-Aspartate + Prephenate  (cytosol)
   Genes: NZ_CP035385_1_1581564_1580377 or NZ_CP035385_1_326841_328031